Metabolic pathways - Labrenzia sp. PHM005 (part 2 of 9)
KEGG pathway labp01100
Organism: Labrenzia sp. PHM005 (Prokaryotes > Bacteria > Alphaproteobacteria > Labrenzia)
Derived from the reference map by orthology, which does not show that the pathway is active here.

[De novo purine biosynthesis, PRPP + glutamine => IMP (module M00048, complete in this genome)]
10. 1-(5'-Phosphoribosyl)-5-amino-4-imidazolecarboxamide <=> 1-(5'-Phosphoribosyl)-5-formamido-4-imidazolecarboxamide. 10-Formyltetrahydrofolate + 1-(5'-Phosphoribosyl)-5-amino-4-imidazolecarboxamide <=> Tetrahydrofolate + 1-(5'-Phosphoribosyl)-5-formamido-4-imidazolecarboxamide (R04560, EC 2.1.2.3). Catalysed by phosphoribosylaminoimidazolecarboxamide formyltransferase / IMP cyclohydrolase: purH (FJ695_05260).
11. 1-(5'-Phosphoribosyl)-5-formamido-4-imidazolecarboxamide <=> IMP. IMP + H2O <=> 1-(5'-Phosphoribosyl)-5-formamido-4-imidazolecarboxamide (R01127, EC 3.5.4.10). Catalysed by phosphoribosylaminoimidazolecarboxamide formyltransferase / IMP cyclohydrolase: purH.

[Histidine biosynthesis, PRPP => histidine (module M00026, complete in this genome)]
1. 5-Phospho-alpha-D-ribose 1-diphosphate <=> 1-(5-Phospho-D-ribosyl)-ATP. 1-(5-Phospho-D-ribosyl)-ATP + Diphosphate <=> ATP + 5-Phospho-alpha-D-ribose 1-diphosphate (R01071, EC 2.4.2.17). Catalysed by ATP phosphoribosyltransferase: FJ695_26880; ATP phosphoribosyltransferase regulatory subunit: FJ695_26875.
2. 1-(5-Phospho-D-ribosyl)-ATP <=> Phosphoribosyl-AMP. 1-(5-Phospho-D-ribosyl)-ATP + H2O <=> Phosphoribosyl-AMP + Diphosphate (R04035, EC 3.6.1.31). Catalysed by phosphoribosyl-ATP pyrophosphohydrolase: FJ695_03970.
3. Phosphoribosyl-AMP <=> 5-(5-Phospho-D-ribosylaminoformimino)-1-(5-phosphoribosyl)-imidazole-4-carboxamide. Phosphoribosyl-AMP + H2O <=> 5-(5-Phospho-D-ribosylaminoformimino)-1-(5-phosphoribosyl)-imidazole-4-carboxamide (R04037, EC 3.5.4.19). Catalysed by phosphoribosyl-AMP cyclohydrolase: hisI (FJ695_14770).
4. 5-(5-Phospho-D-ribosylaminoformimino)-1-(5-phosphoribosyl)-imidazole-4-carboxamide <=> N-(5'-Phospho-D-1'-ribulosylformimino)-5-amino-1-(5''-phospho-D-ribosyl)-4-imidazolecarboxamide (R04640, EC 5.3.1.16). Catalysed by phosphoribosylformimino-5-aminoimidazole carboxamide ribotide isomerase: hisA (FJ695_03960).
5. N-(5'-Phospho-D-1'-ribulosylformimino)-5-amino-1-(5''-phospho-D-ribosyl)-4-imidazolecarboxamide <=> D-erythro-1-(Imidazol-4-yl)glycerol 3-phosphate. N-(5'-Phospho-D-1'-ribulosylformimino)-5-amino-1-(5''-phospho-D-ribosyl)-4-imidazolecarboxamide + L-Glutamine <=> D-erythro-1-(Imidazol-4-yl)glycerol 3-phosphate + 1-(5'-Phosphoribosyl)-5-amino-4-imidazolecarboxamide + L-Glutamate (R04558, EC 4.3.2.10). Catalysed by imidazole glycerol-phosphate synthase subunit HisF: hisF (FJ695_03965); imidazole glycerol-phosphate synthase subunit HisH: hisH (FJ695_03950).
6. D-erythro-1-(Imidazol-4-yl)glycerol 3-phosphate <=> 3-(Imidazol-4-yl)-2-oxopropyl phosphate. D-erythro-1-(Imidazol-4-yl)glycerol 3-phosphate <=> 3-(Imidazol-4-yl)-2-oxopropyl phosphate + H2O (R03457, EC 4.2.1.19). Catalysed by imidazoleglycerol-phosphate dehydratase: hisB (FJ695_03940).
7. 3-(Imidazol-4-yl)-2-oxopropyl phosphate <=> L-Histidinol phosphate. L-Histidinol phosphate + 2-Oxoglutarate <=> 3-(Imidazol-4-yl)-2-oxopropyl phosphate + L-Glutamate (R03243, EC 2.6.1.9). Catalysed by histidinol-phosphate aminotransferase: FJ695_04340, FJ695_17825.
8. L-Histidinol phosphate <=> L-Histidinol. L-Histidinol phosphate + H2O <=> L-Histidinol + Orthophosphate (R03013, EC 3.1.3.15). Catalysed by histidinol-phosphatase: hisN (FJ695_07320).
9. L-Histidinol <=> L-Histidinal. L-Histidinol + NAD+ <=> L-Histidinal + NADH + H+ (R03012, EC 1.1.1.23). Catalysed by histidinol dehydrogenase: hisD (FJ695_24385).
10. L-Histidinal <=> L-Histidine. L-Histidinal + H2O + NAD+ <=> L-Histidine + NADH + H+ (R01163, EC 1.1.1.23). Catalysed by histidinol dehydrogenase: hisD.

[Glycolysis (Embden-Meyerhof pathway), glucose => pyruvate (module M00001, complete in this genome)]
1. alpha-D-Glucose <=> alpha-D-Glucose 6-phosphate. ATP + alpha-D-Glucose <=> ADP + alpha-D-Glucose 6-phosphate (R01786, EC 2.7.1.2). Catalysed by glucokinase: glk (FJ695_00775), FJ695_10470.
2. alpha-D-Glucose 6-phosphate <=> D-Fructose 6-phosphate. Reaction R13199 (FJ695_13125), as in step 9 of module M00004.
3. D-Fructose 6-phosphate <=> D-Fructose 1,6-bisphosphate. ATP + D-Fructose 6-phosphate <=> ADP + D-Fructose 1,6-bisphosphate (R00756, EC 2.7.1.11). Catalysed by 6-phosphofructokinase 2: FJ695_03270; ATP-dependent phosphofructokinase / diphosphate-dependent phosphofructokinase: FJ695_14115.
4. D-Fructose 1,6-bisphosphate <=> Glycerone phosphate + D-Glyceraldehyde 3-phosphate (R01068, EC 4.1.2.13). Catalysed by fructose-bisphosphate aldolase, class II: FJ695_07545, FJ695_17855.
5. Glycerone phosphate <=> D-Glyceraldehyde 3-phosphate. D-Glyceraldehyde 3-phosphate <=> Glycerone phosphate (R01015, EC 5.3.1.1). Catalysed by triosephosphate isomerase (TIM): FJ695_19105.
6. D-Glyceraldehyde 3-phosphate <=> 3-Phospho-D-glyceroyl phosphate. D-Glyceraldehyde 3-phosphate + Orthophosphate + NAD+ <=> 3-Phospho-D-glyceroyl phosphate + NADH + H+ (R01061, EC 1.2.1.12). Catalysed by glyceraldehyde 3-phosphate dehydrogenase (phosphorylating): gap (FJ695_07565), FJ695_14125, FJ695_25420.
7. 3-Phospho-D-glyceroyl phosphate <=> 3-Phospho-D-glycerate. ATP + 3-Phospho-D-glycerate <=> ADP + 3-Phospho-D-glyceroyl phosphate (R01512, EC 2.7.2.3). Catalysed by phosphoglycerate kinase: FJ695_07555.
8. 3-Phospho-D-glycerate <=> 2-Phospho-D-glycerate. 2-Phospho-D-glycerate <=> 3-Phospho-D-glycerate (R01518, EC 5.4.2.11). Catalysed by 2,3-bisphosphoglycerate-dependent phosphoglycerate mutase: FJ695_02075.
9. 2-Phospho-D-glycerate <=> Phosphoenolpyruvate. 2-Phospho-D-glycerate <=> Phosphoenolpyruvate + H2O (R00658, EC 4.2.1.11). Catalysed by enolase 1/2/3: FJ695_18320.
10. Phosphoenolpyruvate <=> Pyruvate. ATP + Pyruvate <=> ADP + Phosphoenolpyruvate (R00200, EC 2.7.1.40). Catalysed by pyruvate kinase: pyk (FJ695_07350).

[Lysine biosynthesis, succinyl-DAP pathway, aspartate => lysine (module M00016, complete in this genome)]
1. L-Aspartate <=> 4-Phospho-L-aspartate. ATP + L-Aspartate <=> ADP + 4-Phospho-L-aspartate (R00480, EC 2.7.2.4). Catalysed by aspartate kinase: FJ695_06980.
2. 4-Phospho-L-aspartate <=> L-Aspartate 4-semialdehyde. L-Aspartate 4-semialdehyde + Orthophosphate + NADP+ <=> 4-Phospho-L-aspartate + NADPH + H+ (R02291, EC 1.2.1.11). Catalysed by aspartate-semialdehyde dehydrogenase: FJ695_06520.
3. L-Aspartate 4-semialdehyde <=> (2S,4S)-4-Hydroxy-2,3,4,5-tetrahydrodipicolinate. L-Aspartate 4-semialdehyde + Pyruvate <=> (2S,4S)-4-Hydroxy-2,3,4,5-tetrahydrodipicolinate + H2O (R10147, EC 4.3.3.7). Catalysed by 4-hydroxy-tetrahydrodipicolinate synthase: FJ695_10860, FJ695_15965, FJ695_21545.
4. (2S,4S)-4-Hydroxy-2,3,4,5-tetrahydrodipicolinate <=> 2,3,4,5-Tetrahydrodipicolinate. 2,3,4,5-Tetrahydrodipicolinate + NAD+ + H2O <=> (2S,4S)-4-Hydroxy-2,3,4,5-tetrahydrodipicolinate + NADH + H+ (R04198, EC 1.17.1.8). Catalysed by 4-hydroxy-tetrahydrodipicolinate reductase: FJ695_02080. Alternatively: 2,3,4,5-Tetrahydrodipicolinate + NADP+ + H2O <=> (2S,4S)-4-Hydroxy-2,3,4,5-tetrahydrodipicolinate + NADPH + H+ (R04199, EC 1.17.1.8). Catalysed by 4-hydroxy-tetrahydrodipicolinate reductase: FJ695_02080.
5. 2,3,4,5-Tetrahydrodipicolinate <=> N-Succinyl-2-L-amino-6-oxoheptanedioate. Succinyl-CoA + 2,3,4,5-Tetrahydrodipicolinate + H2O <=> CoA + N-Succinyl-2-L-amino-6-oxoheptanedioate (R04365, EC 2.3.1.117). Catalysed by 2,3,4,5-tetrahydropyridine-2,6-dicarboxylate N-succinyltransferase: dapD (FJ695_00515).
6. N-Succinyl-2-L-amino-6-oxoheptanedioate <=> N-Succinyl-LL-2,6-diaminoheptanedioate. N-Succinyl-LL-2,6-diaminoheptanedioate + 2-Oxoglutarate <=> N-Succinyl-2-L-amino-6-oxoheptanedioate + L-Glutamate (R04475, EC 2.6.1.17). Catalysed by acetylornithine/N-succinyldiaminopimelate aminotransferase: FJ695_25475; N-succinyldiaminopimelate aminotransferase: FJ695_04200, FJ695_23890.
7. N-Succinyl-LL-2,6-diaminoheptanedioate <=> LL-2,6-Diaminoheptanedioate. N-Succinyl-LL-2,6-diaminoheptanedioate + H2O <=> Succinate + LL-2,6-Diaminoheptanedioate (R02734, EC 3.5.1.18). Catalysed by succinyl-diaminopimelate desuccinylase: dapE (FJ695_00525), FJ695_03260.
8. LL-2,6-Diaminoheptanedioate <=> meso-2,6-Diaminoheptanedioate (R02735, EC 5.1.1.7). Catalysed by diaminopimelate epimerase: FJ695_04385.
9. meso-2,6-Diaminoheptanedioate <=> L-Lysine. meso-2,6-Diaminoheptanedioate <=> L-Lysine + CO2 (R00451, EC 4.1.1.20). Catalysed by diaminopimelate decarboxylase: lysA (FJ695_05135).

[Leucine degradation, leucine => acetoacetate + acetyl-CoA (module M00036, complete in this genome)]
1. L-Leucine <=> 4-Methyl-2-oxopentanoate. L-Leucine + 2-Oxoglutarate <=> 4-Methyl-2-oxopentanoate + L-Glutamate (R01090, EC 2.6.1.42). Catalysed by branched-chain amino acid aminotransferase: FJ695_06425, FJ695_11705, FJ695_14295.
2. 4-Methyl-2-oxopentanoate + Enzyme N6-(lipoyl)lysine => [Dihydrolipoyllysine-residue (2-methylpropanoyl)transferase] S-(3-methylbutanoyl)dihydrolipoyllysine. 4-Methyl-2-oxopentanoate + Thiamin diphosphate <=> 3-Methyl-1-hydroxybutyl-ThPP + CO2 (R07601, EC 1.2.4.4). Catalysed by 2-oxoisovalerate dehydrogenase E1 component subunit alpha: FJ695_10135; 2-oxoisovalerate dehydrogenase E1 component subunit beta: FJ695_10140. Then: 3-Methyl-1-hydroxybutyl-ThPP + Enzyme N6-(lipoyl)lysine <=> [Dihydrolipoyllysine-residue (2-methylpropanoyl)transferase] S-(3-methylbutanoyl)dihydrolipoyllysine + Thiamin diphosphate (R07602, EC 1.2.4.4). Catalysed by 2-oxoisovalerate dehydrogenase E1 component subunit alpha: FJ695_10135; 2-oxoisovalerate dehydrogenase E1 component subunit beta: FJ695_10140.
3. [Dihydrolipoyllysine-residue (2-methylpropanoyl)transferase] S-(3-methylbutanoyl)dihydrolipoyllysine <=> 3-Methylbutanoyl-CoA + Enzyme N6-(dihydrolipoyl)lysine. 3-Methylbutanoyl-CoA + Enzyme N6-(dihydrolipoyl)lysine <=> CoA + [Dihydrolipoyllysine-residue (2-methylpropanoyl)transferase] S-(3-methylbutanoyl)dihydrolipoyllysine (R04097, EC 2.3.1.168). Catalysed by 2-oxoisovalerate dehydrogenase E2 component (dihydrolipoyl transacylase): FJ695_10145.
4. Enzyme N6-(dihydrolipoyl)lysine <=> Enzyme N6-(lipoyl)lysine. Reaction R07618 (FJ695_01715, lpdA), as in step 6 of module M00009.
5. From the product of step 3: 3-Methylbutanoyl-CoA <=> 3-Methylcrotonyl-CoA. 3-Methylbutanoyl-CoA + FAD <=> 3-Methylcrotonyl-CoA + FADH2 (R04095, EC 1.3.8.4, 1.3.8.7). Catalysed by acyl-CoA dehydrogenase: FJ695_02575, FJ695_02845, FJ695_03030, FJ695_03405, FJ695_10745, FJ695_24455, FJ695_24895, FJ695_24960; isovaleryl-CoA dehydrogenase: FJ695_15425.
6. 3-Methylcrotonyl-CoA <=> 3-Methylglutaconyl-CoA. ATP + 3-Methylcrotonyl-CoA + HCO3- <=> ADP + Orthophosphate + 3-Methylglutaconyl-CoA (R04138, EC 6.4.1.4). Catalysed by 3-methylcrotonyl-CoA carboxylase alpha subunit: FJ695_06780, FJ695_10735; 3-methylcrotonyl-CoA carboxylase beta subunit: FJ695_06805, FJ695_10740.
7. 3-Methylglutaconyl-CoA <=> (S)-3-Hydroxy-3-methylglutaryl-CoA. (S)-3-Hydroxy-3-methylglutaryl-CoA <=> 3-Methylglutaconyl-CoA + H2O (R02085, EC 4.2.1.18). Catalysed by methylglutaconyl-CoA hydratase: FJ695_06765.
8. (S)-3-Hydroxy-3-methylglutaryl-CoA <=> Acetoacetate. (S)-3-Hydroxy-3-methylglutaryl-CoA <=> Acetyl-CoA + Acetoacetate (R01360, EC 4.1.3.4). Catalysed by hydroxymethylglutaryl-CoA lyase: FJ695_06770.

[Methionine biosynthesis, aspartate => homoserine => methionine (module M00017, complete in this genome)]
1. L-Aspartate <=> 4-Phospho-L-aspartate. Reaction R00480 (FJ695_06980), as in step 1 of module M00016.
2. 4-Phospho-L-aspartate <=> L-Aspartate 4-semialdehyde. Reaction R02291 (FJ695_06520), as in step 2 of module M00016.
3. L-Aspartate 4-semialdehyde <=> L-Homoserine. L-Homoserine + NAD+ <=> L-Aspartate 4-semialdehyde + NADH + H+ (R01773, EC 1.1.1.3). Catalysed by homoserine dehydrogenase: FJ695_19290. Alternatively: L-Homoserine + NADP+ <=> L-Aspartate 4-semialdehyde + NADPH + H+ (R01775, EC 1.1.1.3). Catalysed by homoserine dehydrogenase: FJ695_19290.
4. L-Homoserine <=> O-Succinyl-L-homoserine. Succinyl-CoA + L-Homoserine <=> CoA + O-Succinyl-L-homoserine (R01777, EC 2.3.1.46). Catalysed by homoserine O-acetyltransferase/O-succinyltransferase: FJ695_11100; homoserine O-succinyltransferase/O-acetyltransferase: FJ695_20260.
5. O-Succinyl-L-homoserine <=> L-Cystathionine. O-Succinyl-L-homoserine + L-Cysteine <=> L-Cystathionine + Succinate (R03260, EC 2.5.1.48). Catalysed by cystathionine gamma-synthase: FJ695_19740.
6. From the product of step 3: L-Homoserine <=> O-Phospho-L-homoserine. ATP + L-Homoserine <=> ADP + O-Phospho-L-homoserine (R01771, EC 2.7.1.39). Catalysed by homoserine kinase type II: thrB (FJ695_26440).
7. O-Phospho-L-homoserine <=> L-Cystathionine. Reaction R13363. No gene is listed for this step.
8. L-Cystathionine <=> L-Homocysteine. L-Cystathionine + H2O <=> L-Homocysteine + Ammonia + Pyruvate (R01286, EC 4.4.1.13). Catalysed by cysteine-S-conjugate beta-lyase: FJ695_05310, metC (FJ695_17400).
9. L-Homocysteine <=> L-Methionine. 5-Methyltetrahydrofolate + L-Homocysteine <=> Tetrahydrofolate + L-Methionine (R00946, EC 2.1.1.13). Catalysed by 5-methyltetrahydrofolate--homocysteine methyltransferase: bmt (FJ695_19480), FJ695_20945, metH (FJ695_24025).

[Gluconeogenesis, oxaloacetate => fructose-6P (module M00003, complete in this genome)]
1. Oxaloacetate <=> Phosphoenolpyruvate. ATP + Oxaloacetate <=> ADP + Phosphoenolpyruvate + CO2 (R00341, EC 4.1.1.49). Catalysed by phosphoenolpyruvate carboxykinase (ATP): FJ695_01590.
2. Phosphoenolpyruvate <=> 2-Phospho-D-glycerate. Reaction R00658 (FJ695_18320), as in step 9 of module M00001.
3. 2-Phospho-D-glycerate <=> 3-Phospho-D-glycerate. Reaction R01518 (FJ695_02075), as in step 8 of module M00001.
4. 3-Phospho-D-glycerate <=> 3-Phospho-D-glyceroyl phosphate. Reaction R01512 (FJ695_07555), as in step 7 of module M00001.
5. 3-Phospho-D-glyceroyl phosphate <=> D-Glyceraldehyde 3-phosphate. Reaction R01061 (gap, FJ695_14125, FJ695_25420), as in step 6 of module M00001.
6. D-Glyceraldehyde 3-phosphate <=> Glycerone phosphate. Reaction R01015 (FJ695_19105), as in step 5 of module M00001.
7. Glycerone phosphate + D-Glyceraldehyde 3-phosphate <=> D-Fructose 1,6-bisphosphate. Reaction R01068 (FJ695_07545, FJ695_17855), as in step 4 of module M00001.
8. D-Fructose 1,6-bisphosphate <=> D-Fructose 6-phosphate. D-Fructose 1,6-bisphosphate + H2O <=> D-Fructose 6-phosphate + Orthophosphate (R00762, EC 3.1.3.11). Catalysed by fructose-1,6-bisphosphatase II / sedoheptulose-1,7-bisphosphatase: glpX (FJ695_19285).

[PreQ1 biosynthesis, GTP => 7-Aminomethyl-7-deazaguanine (module M00988, complete in this genome)]
1. GTP <=> Formamidopyrimidine nucleoside triphosphate. GTP + H2O <=> Formamidopyrimidine nucleoside triphosphate (R00428, EC 3.5.4.16). Catalysed by GTP cyclohydrolase IA: folE (FJ695_14775), folE (FJ695_26360).
2. Formamidopyrimidine nucleoside triphosphate <=> 2,5-Diaminopyrimidine nucleoside triphosphate. Formamidopyrimidine nucleoside triphosphate + H2O <=> 2,5-Diaminopyrimidine nucleoside triphosphate + Formate (R05046, EC 3.5.4.16). Catalysed by GTP cyclohydrolase IA: folE.
3. 2,5-Diaminopyrimidine nucleoside triphosphate <=> 2,5-Diamino-6-(5'-triphosphoryl-3',4'-trihydroxy-2'-oxopentyl)-amino-4-oxopyrimidine (R05048, EC 3.5.4.16). Catalysed by GTP cyclohydrolase IA: folE.
4. 2,5-Diamino-6-(5'-triphosphoryl-3',4'-trihydroxy-2'-oxopentyl)-amino-4-oxopyrimidine <=> 7,8-Dihydroneopterin 3'-triphosphate. 7,8-Dihydroneopterin 3'-triphosphate + H2O <=> 2,5-Diamino-6-(5'-triphosphoryl-3',4'-trihydroxy-2'-oxopentyl)-amino-4-oxopyrimidine (R04639, EC 3.5.4.16). Catalysed by GTP cyclohydrolase IA: folE.
5. 7,8-Dihydroneopterin 3'-triphosphate <=> 6-Carboxy-5,6,7,8-tetrahydropterin. 7,8-Dihydroneopterin 3'-triphosphate + H2O <=> 6-Carboxy-5,6,7,8-tetrahydropterin + Acetaldehyde + Triphosphate (R09959, EC 4.1.2.50). Catalysed by 6-pyruvoyltetrahydropterin/6-carboxytetrahydropterin synthase: queD (FJ695_04445).
6. 6-Carboxy-5,6,7,8-tetrahydropterin <=> 7-Carboxy-7-carbaguanine. 6-Carboxy-5,6,7,8-tetrahydropterin <=> 7-Carboxy-7-carbaguanine + Ammonia (R10002, EC 4.3.99.3). Catalysed by 7-carboxy-7-deazaguanine synthase: queE (FJ695_04440).
7. 7-Carboxy-7-carbaguanine <=> 7-Cyano-7-carbaguanine. 2 ATP + Ammonia + 7-Carboxy-7-carbaguanine <=> 2 AMP + 2 Diphosphate + 7-Cyano-7-carbaguanine (R09978, EC 6.3.4.20). Catalysed by 7-cyano-7-deazaguanine synthase: queC (FJ695_04450).
8. 7-Cyano-7-carbaguanine <=> 7-Aminomethyl-7-carbaguanine. 7-Aminomethyl-7-carbaguanine + 2 NADP+ <=> 7-Cyano-7-carbaguanine + 2 NADPH + 2 H+ (R07605, EC 1.7.1.13). Catalysed by 7-cyano-7-deazaguanine reductase: queF (FJ695_04435).

[Shikimate pathway, phosphoenolpyruvate + erythrose-4P => chorismate (module M00022, complete in this genome)]
1. Phosphoenolpyruvate + D-Erythrose 4-phosphate <=> 2-Dehydro-3-deoxy-D-arabino-heptonate 7-phosphate. Phosphoenolpyruvate + D-Erythrose 4-phosphate + H2O <=> 2-Dehydro-3-deoxy-D-arabino-heptonate 7-phosphate + Orthophosphate (R01826, EC 2.5.1.54). Catalysed by 3-deoxy-7-phosphoheptulonate synthase: FJ695_20770.
2. 2-Dehydro-3-deoxy-D-arabino-heptonate 7-phosphate <=> 3-Dehydroquinate. 2-Dehydro-3-deoxy-D-arabino-heptonate 7-phosphate <=> 3-Dehydroquinate + Orthophosphate (R03083, EC 4.2.3.4). Catalysed by 3-dehydroquinate synthase: FJ695_06185.
3. 3-Dehydroquinate <=> 3-Dehydroshikimate. 3-Dehydroquinate <=> 3-Dehydroshikimate + H2O (R03084, EC 4.2.1.10). Catalysed by 3-dehydroquinate dehydratase II: aroQ (FJ695_24535).
4. 3-Dehydroshikimate <=> Shikimate. Shikimate + NADP+ <=> 3-Dehydroshikimate + NADPH + H+ (R02413, EC 1.1.1.25). Catalysed by shikimate dehydrogenase: FJ695_04090.
5. Shikimate <=> Shikimate 3-phosphate. ATP + Shikimate <=> ADP + Shikimate 3-phosphate (R02412, EC 2.7.1.71). Catalysed by shikimate kinase: FJ695_06180.
6. Shikimate 3-phosphate <=> 5-O-(1-Carboxyvinyl)-3-phosphoshikimate. Phosphoenolpyruvate + Shikimate 3-phosphate <=> Orthophosphate + 5-O-(1-Carboxyvinyl)-3-phosphoshikimate (R03460, EC 2.5.1.19). Catalysed by 3-phosphoshikimate 1-carboxyvinyltransferase: aroA (FJ695_01455).
7. 5-O-(1-Carboxyvinyl)-3-phosphoshikimate <=> Chorismate. 5-O-(1-Carboxyvinyl)-3-phosphoshikimate <=> Chorismate + Orthophosphate (R01714, EC 4.2.3.5). Catalysed by chorismate synthase: aroC (FJ695_25815).

[UDP-MurNAc biosynthesis, Fru-6P => UDP-MurNAc (module M00995, complete in this genome)]
1. D-Fructose 6-phosphate <=> D-Glucosamine 6-phosphate. L-Glutamine + D-Fructose 6-phosphate <=> L-Glutamate + D-Glucosamine 6-phosphate (R00768, EC 2.6.1.16). Catalysed by glutamine---fructose-6-phosphate transaminase (isomerizing): FJ695_09835, FJ695_10465, glmS (FJ695_19045).
2. D-Glucosamine 6-phosphate <=> alpha-D-Glucosamine 1-phosphate. alpha-D-Glucosamine 1-phosphate <=> D-Glucosamine 6-phosphate (R02060, EC 5.4.2.10). Catalysed by phosphoglucosamine mutase: FJ695_07690.
3. alpha-D-Glucosamine 1-phosphate <=> N-Acetyl-alpha-D-glucosamine 1-phosphate. Acetyl-CoA + alpha-D-Glucosamine 1-phosphate <=> CoA + N-Acetyl-alpha-D-glucosamine 1-phosphate (R05332, EC 2.3.1.157). Catalysed by bifunctional UDP-N-acetylglucosamine pyrophosphorylase / glucosamine-1-phosphate N-acetyltransferase: glmU (FJ695_19050).
4. N-Acetyl-alpha-D-glucosamine 1-phosphate <=> UDP-N-acetyl-alpha-D-glucosamine. UTP + N-Acetyl-alpha-D-glucosamine 1-phosphate <=> Diphosphate + UDP-N-acetyl-alpha-D-glucosamine (R00416, EC 2.7.7.23). Catalysed by bifunctional UDP-N-acetylglucosamine pyrophosphorylase / glucosamine-1-phosphate N-acetyltransferase: glmU.
5. UDP-N-acetyl-alpha-D-glucosamine <=> UDP-N-acetyl-3-(1-carboxyvinyl)-D-glucosamine. Phosphoenolpyruvate + UDP-N-acetyl-alpha-D-glucosamine <=> UDP-N-acetyl-3-(1-carboxyvinyl)-D-glucosamine + Orthophosphate (R00660, EC 2.5.1.7). Catalysed by UDP-N-acetylglucosamine 1-carboxyvinyltransferase: murA (FJ695_24405).
6. UDP-N-acetyl-3-(1-carboxyvinyl)-D-glucosamine <=> UDP-N-acetylmuramate. UDP-N-acetylmuramate + NAD+ <=> UDP-N-acetyl-3-(1-carboxyvinyl)-D-glucosamine + NADH + H+ (R03191, EC 1.3.1.98). Catalysed by UDP-N-acetylmuramate dehydrogenase: murB (FJ695_12610). Alternatively: UDP-N-acetylmuramate + NADP+ <=> UDP-N-acetyl-3-(1-carboxyvinyl)-D-glucosamine + NADPH + H+ (R03192, EC 1.3.1.98). Catalysed by UDP-N-acetylmuramate dehydrogenase: murB.

[Tryptophan biosynthesis, chorismate => tryptophan (module M00023, complete in this genome)]
1. Chorismate <=> Anthranilate. Chorismate + Ammonia <=> Anthranilate + Pyruvate + H2O (R00985, EC 4.1.3.27). Catalysed by anthranilate synthase: FJ695_19990. Alternatively: Chorismate + L-Glutamine <=> Anthranilate + Pyruvate + L-Glutamate (R00986, EC 4.1.3.27). Catalysed by anthranilate synthase: FJ695_19990.
2. Anthranilate <=> N-(5-Phospho-D-ribosyl)anthranilate. N-(5-Phospho-D-ribosyl)anthranilate + Diphosphate <=> Anthranilate + 5-Phospho-alpha-D-ribose 1-diphosphate (R01073, EC 2.4.2.18). Catalysed by anthranilate phosphoribosyltransferase: trpD (FJ695_19115).
3. N-(5-Phospho-D-ribosyl)anthranilate <=> 1-(2-Carboxyphenylamino)-1-deoxy-D-ribulose 5-phosphate (R03509, EC 5.3.1.24). Catalysed by phosphoribosylanthranilate isomerase: FJ695_03870.
4. 1-(2-Carboxyphenylamino)-1-deoxy-D-ribulose 5-phosphate <=> Indoleglycerol phosphate. 1-(2-Carboxyphenylamino)-1-deoxy-D-ribulose 5-phosphate <=> Indoleglycerol phosphate + CO2 + H2O (R03508, EC 4.1.1.48). Catalysed by indole-3-glycerol phosphate synthase: trpC (FJ695_19120).
5. Indoleglycerol phosphate <=> L-Tryptophan. L-Serine + Indoleglycerol phosphate <=> L-Tryptophan + D-Glyceraldehyde 3-phosphate + H2O (R02722, EC 4.2.1.20). Catalysed by tryptophan synthase alpha chain: FJ695_03885; tryptophan synthase beta chain: trpB (FJ695_03875).

[Ornithine biosynthesis, glutamate => ornithine (module M00028, complete in this genome)]
1. L-Glutamate <=> N-Acetyl-L-glutamate. Acetyl-CoA + L-Glutamate <=> CoA + N-Acetyl-L-glutamate (R00259, EC 2.3.1.1). Catalysed by glutamate N-acetyltransferase / amino-acid N-acetyltransferase: argJ (FJ695_06925).
2. N-Acetyl-L-glutamate <=> N-Acetyl-L-glutamate 5-phosphate. ATP + N-Acetyl-L-glutamate <=> ADP + N-Acetyl-L-glutamate 5-phosphate (R02649, EC 2.7.2.8). Catalysed by acetylglutamate kinase: argB (FJ695_00490).
3. N-Acetyl-L-glutamate 5-phosphate <=> N-Acetyl-L-glutamate 5-semialdehyde. N-Acetyl-L-glutamate 5-semialdehyde + Orthophosphate + NADP+ <=> N-Acetyl-L-glutamate 5-phosphate + NADPH + H+ (R03443, EC 1.2.1.38). Catalysed by N-acetyl-gamma-glutamyl-phosphate reductase: argC (FJ695_05285).
4. N-Acetyl-L-glutamate 5-semialdehyde <=> N-Acetylornithine. N-Acetylornithine + 2-Oxoglutarate <=> N-Acetyl-L-glutamate 5-semialdehyde + L-Glutamate (R02283, EC 2.6.1.11). Catalysed by acetylornithine/N-succinyldiaminopimelate aminotransferase: FJ695_25475.
5. N-Acetylornithine <=> L-Ornithine. N-Acetylornithine + H2O <=> Acetate + L-Ornithine (R00669, EC 3.5.1.16). Catalysed by acetylornithine deacetylase: argE (FJ695_03760). Alternatively: N-Acetylornithine + L-Glutamate <=> L-Ornithine + N-Acetyl-L-glutamate (R02282, EC 2.3.1.35). Catalysed by glutamate N-acetyltransferase / amino-acid N-acetyltransferase: argJ.

[Pyrimidine degradation, uracil => beta-alanine, thymine => 3-aminoisobutanoate (module M00046, complete in this genome)]
1. Uracil <=> 5,6-Dihydrouracil. 5,6-Dihydrouracil + NAD+ <=> Uracil + NADH + H+ (R00977, EC 1.3.1.1). Catalysed by dihydropyrimidine dehydrogenase (NAD+) subunit PreT: FJ695_02725; dihydropyrimidine dehydrogenase (NAD+) subunit PreA: preA (FJ695_02730).
2. 5,6-Dihydrouracil <=> 3-Ureidopropionate. 5,6-Dihydrouracil + H2O <=> 3-Ureidopropionate (R02269, EC 3.5.2.2). Catalysed by dihydropyrimidinase: hydA (FJ695_10770), hydA (FJ695_10800), hydA (FJ695_18840).
3. 3-Ureidopropionate <=> beta-Alanine. 3-Ureidopropionate + H2O <=> beta-Alanine + CO2 + Ammonia (R00905, EC 3.5.1.6). Catalysed by beta-ureidopropionase / N-carbamoyl-L-amino-acid hydrolase: FJ695_10870, FJ695_18825.
4. New starting compound: Thymine <=> (R)-5,6-Dihydrothymine. (R)-5,6-Dihydrothymine + NAD+ <=> Thymine + NADH + H+ (R11026, EC 1.3.1.1). Catalysed by dihydropyrimidine dehydrogenase (NAD+) subunit PreT: FJ695_02725; dihydropyrimidine dehydrogenase (NAD+) subunit PreA: preA.
5. (R)-5,6-Dihydrothymine <=> (R)-3-Ureidoisobutyrate. (R)-5,6-Dihydrothymine + H2O <=> (R)-3-Ureidoisobutyrate (R03055, EC 3.5.2.2). Catalysed by dihydropyrimidinase: hydA.
6. (R)-3-Ureidoisobutyrate <=> (R)-3-Amino-2-methylpropanoate. (R)-3-Ureidoisobutyrate + H2O <=> (R)-3-Amino-2-methylpropanoate + CO2 + Ammonia (R04666, EC 3.5.1.6). Catalysed by beta-ureidopropionase / N-carbamoyl-L-amino-acid hydrolase: FJ695_10870, FJ695_18825.

[Denitrification, nitrate => nitrogen (module M00529, complete in this genome)]
1. Nitrate <=> Nitrite. Nitrite + Acceptor + H2O <=> Nitrate + Reduced acceptor (R00798, EC 1.7.99.-). Catalysed by assimilatory nitrate reductase catalytic subunit: FJ695_27540; nitrate reductase (cytochrome): napA (FJ695_21015); nitrate reductase (cytochrome), electron transfer subunit: FJ695_21030.
* Alternative to step 1: Nitrate <=> Nitrite. 2 Ferrocytochrome + Nitrate <=> 2 Ferricytochrome + Nitrite + H2O (R03071, EC 1.9.6.1). Catalysed by nitrate reductase (cytochrome): napA.
2. Nitrite <=> Nitric oxide. Nitric oxide + H2O + Ferricytochrome c <=> Nitrite + Ferrocytochrome c + H+ (R00783, EC 1.7.2.1). Catalysed by nitrite reductase (NO-forming) / hydroxylamine reductase: FJ695_27625. Alternatively: Nitric oxide + H2O + Oxidized azurin <=> Nitrite + Reduced azurin + H+ (R00785, EC 1.7.2.1). Catalysed by nitrite reductase (NO-forming) / hydroxylamine reductase: FJ695_27625.
3. Nitric oxide <=> Nitrous oxide. 2 Nitric oxide + 2 Ferrocytochrome c + 2 H+ <=> Nitrous oxide + 2 Ferricytochrome c + H2O (R00294, EC 1.7.2.5). Catalysed by nitric oxide reductase subunit C: FJ695_27620; nitric oxide reductase subunit B: FJ695_27615.
4. Nitrous oxide <=> Nitrogen. Nitrogen + 2 Ferricytochrome c + H2O <=> Nitrous oxide + 2 Ferrocytochrome c + 2 H+ (R02804, EC 1.7.2.4). Catalysed by nitrous-oxide reductase: nosZ (FJ695_27715).

[Adenine ribonucleotide degradation, AMP => Urate (module M00958, complete in this genome)]
1. AMP <=> IMP. Reaction R00181. No gene is listed for this step.
2. IMP <=> Inosine. IMP + H2O <=> Inosine + Orthophosphate (R01126, EC 3.1.3.5). Catalysed by 5'/3'-nucleotidase: surE (FJ695_17800); 5'-nucleotidase / UDP-sugar diphosphatase: FJ695_24350.
3. From the substrate of step 1: AMP <=> Adenosine. AMP + H2O <=> Adenosine + Orthophosphate (R00183, EC 3.1.3.5). Catalysed by 5'/3'-nucleotidase: surE; 5'-nucleotidase / UDP-sugar diphosphatase: FJ695_24350.
4. Adenosine <=> Inosine. Adenosine + H2O <=> Inosine + Ammonia (R01560, EC 3.5.4.4). Catalysed by adenosine deaminase: FJ695_00705; purine-nucleoside/S-methyl-5'-thioadenosine phosphorylase / adenosine deaminase: pgeF (FJ695_11650).
5. Inosine <=> Hypoxanthine. Inosine + Orthophosphate <=> Hypoxanthine + alpha-D-Ribose 1-phosphate (R01863, EC 2.4.2.1). Catalysed by purine-nucleoside phosphorylase: FJ695_00725; purine-nucleoside/S-methyl-5'-thioadenosine phosphorylase / adenosine deaminase: pgeF.
6. Hypoxanthine <=> Xanthine. Hypoxanthine + NAD+ + H2O <=> Xanthine + NADH + H+ (R01768, EC 1.17.1.4). Catalysed by xanthine dehydrogenase small subunit: xdhA (FJ695_09305), xdhA (FJ695_18230); xanthine dehydrogenase large subunit: xdhB (FJ695_09310), xdhB (FJ695_18225).
7. Xanthine <=> Urate. Xanthine + NAD+ + H2O <=> Urate + NADH + H+ (R02103, EC 1.17.1.4). Catalysed by xanthine dehydrogenase small subunit: xdhA; xanthine dehydrogenase large subunit: xdhB.

[Guanine ribonucleotide biosynthesis, IMP => GDP,GTP (module M00050, complete in this genome)]
1. IMP <=> Xanthosine 5'-phosphate. IMP + NAD+ + H2O <=> Xanthosine 5'-phosphate + NADH + H+ (R01130, EC 1.1.1.205). Catalysed by IMP dehydrogenase: guaB (FJ695_18430).
2. Xanthosine 5'-phosphate <=> GMP. ATP + Xanthosine 5'-phosphate + Ammonia <=> AMP + Diphosphate + GMP (R01230, EC 6.3.5.2). Catalysed by GMP synthase (glutamine-hydrolysing): FJ695_05780, guaA (FJ695_18415). Alternatively: ATP + Xanthosine 5'-phosphate + L-Glutamine + H2O <=> AMP + Diphosphate + GMP + L-Glutamate (R01231, EC 6.3.5.2). Catalysed by GMP synthase (glutamine-hydrolysing): FJ695_05780, guaA.
3. GMP <=> GDP. ATP + GMP <=> ADP + GDP (R00332, EC 2.7.4.8). Catalysed by guanylate kinase: FJ695_20455.
4. GDP <=> GTP. ATP + GDP <=> ADP + GTP (R00330, EC 2.7.4.6). Catalysed by nucleoside-diphosphate kinase: FJ695_20375.

[Pyrimidine ribonucleotide biosynthesis, UMP => UDP/UTP,CDP/CTP (module M00052, complete in this genome)]
1. UMP <=> UDP. ATP + UMP <=> ADP + UDP (R00158, EC 2.7.4.22). Catalysed by uridylate kinase: pyrH (FJ695_09210), FJ695_16340.
2. UDP <=> UTP. ATP + UDP <=> ADP + UTP (R00156, EC 2.7.4.6). Catalysed by nucleoside-diphosphate kinase: FJ695_20375.
3. UTP <=> CTP. ATP + UTP + Ammonia <=> ADP + Orthophosphate + CTP (R00571, EC 6.3.4.2). Catalysed by CTP synthase: FJ695_19095. Alternatively: ATP + UTP + L-Glutamine + H2O <=> ADP + Orthophosphate + CTP + L-Glutamate (R00573, EC 6.3.4.2). Catalysed by CTP synthase: FJ695_19095.
4. CTP <=> CDP. ATP + CDP <=> ADP + CTP (R00570, EC 2.7.4.6). Catalysed by nucleoside-diphosphate kinase: FJ695_20375.

[Glucuronate degradation, glucuronate => pyruvate + glyceraldehyde-3P (module M00061, complete in this genome)]
1. D-Glucuronate <=> D-Fructuronate (R01482, EC 5.3.1.12). Catalysed by glucuronate isomerase: uxaC (FJ695_02985).
2. D-Fructuronate <=> D-Mannonate. D-Mannonate + NAD+ <=> D-Fructuronate + NADH + H+ (R02454, EC 1.1.1.57). Catalysed by fructuronate reductase: FJ695_02980.
3. D-Mannonate <=> 2-Dehydro-3-deoxy-D-gluconate. D-Mannonate <=> 2-Dehydro-3-deoxy-D-gluconate + H2O (R05606, EC 4.2.1.8). Catalysed by mannonate dehydratase: uxuA (FJ695_02945), uxuA (FJ695_10115).
4. 2-Dehydro-3-deoxy-D-gluconate <=> 2-Dehydro-3-deoxy-6-phospho-D-gluconate. ATP + 2-Dehydro-3-deoxy-D-gluconate <=> ADP + 2-Dehydro-3-deoxy-6-phospho-D-gluconate (R01541, EC 2.7.1.45). Catalysed by 2-dehydro-3-deoxygluconokinase: FJ695_08230, FJ695_09425.
5. 2-Dehydro-3-deoxy-6-phospho-D-gluconate <=> Pyruvate + D-Glyceraldehyde 3-phosphate. 2-Dehydro-3-deoxy-6-phospho-D-gluconate <=> D-Glyceraldehyde 3-phosphate + Pyruvate (R05605, EC 4.1.2.14). Catalysed by 2-dehydro-3-deoxyphosphogluconate aldolase / (4S)-4-hydroxy-2-oxoglutarate aldolase: eda (FJ695_13140).

[Histidine degradation, histidine => N-formiminoglutamate => glutamate (module M00045, complete in this genome)]
1. L-Histidine <=> Urocanate. L-Histidine <=> Urocanate + Ammonia (R01168, EC 4.3.1.3). Catalysed by histidine ammonia-lyase: hutH (FJ695_08725).
2. Urocanate <=> 4-Imidazolone-5-propanoate. 4-Imidazolone-5-propanoate <=> Urocanate + H2O (R02914, EC 4.2.1.49). Catalysed by urocanate hydratase: FJ695_08735.
3. 4-Imidazolone-5-propanoate <=> N-Formimino-L-glutamate. 4-Imidazolone-5-propanoate + H2O <=> N-Formimino-L-glutamate (R02288, EC 3.5.2.7). Catalysed by imidazolonepropionase: FJ695_08720.
4. N-Formimino-L-glutamate <=> N-Formyl-L-glutamate. N-Formimino-L-glutamate + H2O <=> N-Formyl-L-glutamate + Ammonia (R02286, EC 3.5.3.13). Catalysed by formimidoylglutamate deiminase: FJ695_08715.
5. N-Formyl-L-glutamate <=> L-Glutamate. N-Formyl-L-glutamate + H2O <=> Formate + L-Glutamate (R00525, EC 3.5.1.68). Catalysed by N-formylglutamate deformylase: FJ695_02625, hutG (FJ695_08730).

[NAD biosynthesis, aspartate => quinolinate => NAD (module M00115, complete in this genome)]
1. L-Aspartate <=> Iminoaspartate. L-Aspartate + Oxygen <=> Iminoaspartate + Hydrogen peroxide (R00481, EC 1.4.3.16). Catalysed by L-aspartate oxidase: FJ695_25975.
2. Iminoaspartate <=> Quinolinate. Quinolinate + 2 H2O + Orthophosphate <=> Iminoaspartate + Glycerone phosphate (R04292, EC 2.5.1.72). Catalysed by quinolinate synthase: nadA (FJ695_25980).
3. Quinolinate <=> Nicotinate D-ribonucleotide. Nicotinate D-ribonucleotide + Diphosphate + CO2 <=> Quinolinate + 5-Phospho-alpha-D-ribose 1-diphosphate (R03348, EC 2.4.2.19). Catalysed by nicotinate-nucleotide pyrophosphorylase (carboxylating): FJ695_25970.
